D-Glutamine and D-glutamate metabolism in Streptococcus pyogenes A20
Subsystem of 1235829.3 (emmamglass/PATHGENN), a genome-scale metabolic model of Streptococcus pyogenes A20. It holds 3 reactions and 4 genes.
The model file names no subsystems; reactions are grouped by the subsystem or pathway that their identifiers have in BiGG, VMH, KEGG or MetaCyc, so a group may be only a fragment of its pathway.
The model names genes by KEGG entries, such as spy:SPy_0345. These are probably homologs, not this organism's own genes.

1. UDP-N-acetylmuramate:L-alanine ligase (ADP-forming), EC 6.3.2.8
   UDP-MurNAc + ATP + L-Alanine => UDP-N-acetylmuramoyl-L-alanine + ADP + Phosphate + H+  (cytosol)
   Genes: spy:SPy_0345 or metz:METMT2_0819

2. UDP-N-acetylmuramoyl-L-alanine:D-glutamate ligase(ADP-forming), EC 6.3.2.9
   UDP-N-acetylmuramoyl-L-alanine + ATP + D-Glutamate => UDP-N-acetylmuramoyl-L-alanyl-D-glutamate + ADP + Phosphate + H+  (cytosol)
   Genes: spy:SPy_1525

3. Glutamate Racemase, EC 5.1.1.3
   L-Glutamate <=> D-Glutamate  (cytosol)
   Genes: spy:SPy_0361